Path2Models BMID000000140803: Ascorbate and aldarate metabolism
Organism: Saprospira grandis (strain Lewin)
1 reaction and 1 gene.
The model assigns no subsystems; reactions are grouped by the KEGG pathway of their KEGG reaction, so a group may be only a fragment of its pathway. Arrows are two-way because the pipeline did not curate directions.

1. UDP-glucose:NAD+ 6-oxidoreductase, EC 1.1.1.22
   H2O + UDP-D-glucose(2-) + 2 NAD(+) ⇌ 3 H(+) + 2 NADH(2-) + UDP-alpha-D-glucuronate(3-)  (intracellular)
   Genes: SGRA_1727
   KEGG R00286